Organism: Saccharomyces cerevisiae S288C
Source: YMDB

Reactions of these enzymes among the pathway's metabolites
1. PA(14:0/14:1(11Z)) + Hydrogen Ion + Cytidine triphosphate => Pyrophosphate + CDP-DG(14:0/14:1(11Z)); enzyme: Phosphatidate cytidylyltransferase (CDS1), Phosphatidate cytidylyltransferase, mitochondrial (TAM41)
2. CDP-DG(14:0/14:1(11Z)) + Glycerol 3-phosphate => PGP(16:0/16:0) + Hydrogen Ion + Cytidine monophosphate; enzyme: CDP-diacylglycerol--glycerol-3-phosphate 3-phosphatidyltransferase (PGS1)
3. PGP(16:0/16:0) + water => phosphate + PG(16:0/16:0); enzyme: Phosphatidylglycerophosphatase GEP4, mitochondrial (GEP4)
4. PG(16:0/16:0) + CDP-DG(14:1(9Z)/24:0) => Cytidine monophosphate + Hydrogen Ion + CL(14:0/14:1(11Z)/14:1(9Z)/24:0); enzyme: Cardiolipin synthase (CRD1)
5. CL(14:0/14:1(11Z)/14:1(9Z)/24:0) => 1-MLCL(0:0/16:0/16:0/16:0); enzyme: Cld1p (N1P9W4)
6. 2-MLCL(16:0/16:0/16:0/0:0) => CL(14:0/14:1(11Z)/14:1(9Z)/24:0); enzyme: Taz1p (N1NWI7)

Proteins
Probable 1-acyl-sn-glycerol-3-phosphate acyltransferase (SLC1, YDL052C, P33333); Glycerol-3-phosphate O-acyltransferase 1 (GPT1, YBL011W, P32784); Glycerol-3-phosphate O-acyltransferase 2 (GPT2, YKR067W, P36148); Lysophospholipid acyltransferase (ALE1, YOR175C, Q08548); CDP-diacylglycerol--glycerol-3-phosphate 3-phosphatidyltransferase (PGS1, YCL004W, P25578); Phosphatidate cytidylyltransferase (CDS1, YBR029C, P38221); Cardiolipin synthase (CRD1, YDL142C, Q07560); Lipase 5 (TGL5, YOR081C, Q12043); Lipase 4 (TGL4, YKR089C, P36165); Phosphatidylglycerophosphatase GEP4, mitochondrial (GEP4, YHR100C, P38812); Taz1p (N1NWI7); Cld1p (N1P9W4); Mitochondrial distribution and morphology protein 35 (MDM35, YKL053C-A, O60200); Mitochondrial distribution and morphology protein 10 (MDM10, YAL010C, P18409); Maintenance of mitochondrial morphology protein 1 (MMM1, YLL006W, P41800); Mitochondrial distribution and morphology protein 34 (MDM34, YGL219C, P53083); Phosphatidate cytidylyltransferase, mitochondrial (TAM41, YGR046W, P53230); Protein UPS1, mitochondrial (UPS1, YLR193C, Q05776); Lysophosphatidic acid:oleoyl-CoA acyltransferase 1 (LOA1, YPR139C, Q06508); Mitochondrial distribution and morphology protein 12 (MDM12, YOL009C, Q92328)

Metabolites
Coenzyme A; Glycerol 3-phosphate; Pyrophosphate; LPA(16:0/0:0); Cytidine triphosphate; Palmityl-CoA; Dihydroxyacetone phosphate; Cytidine monophosphate; NADPH; NADP; hexadec-2-enoyl-CoA; palmitoyl-CoA; hydron; water; phosphate; PA(16:0/16:1(9Z)); CL(14:0/14:1(11Z)/14:1(9Z)/24:0); 1-MLCL(0:0/16:0/16:0/16:0); 2-MLCL(16:0/16:0/16:0/0:0); CDP-DG(14:0/14:1(11Z)); CDP-DG(14:1(9Z)/24:0); PA(14:0/14:1(11Z)); PGP(16:0/16:0); PG(16:0/16:0); Glycerone phosphate

Pathway: Cardiolipin Biosynthesis CL(14:0/14:1(11Z)/14:1(9Z)/24:0) (PW008298)